One subsystem of The Consensus Genome-Scale Metabolic Model of Yeast (hongzhonglu/digital_cell_course), a genome-scale metabolic model of Saccharomyces cerevisiae S288C: 227 reactions and 21 genes (part 1 of 2).

- D-glyceraldehyde + H+ + NADPH => glycerol + NADP(+) in the cytoplasm. alcohol dehydrogenase (glycerol, NADP) (EC 1.1.1.-, 1.1.1.21), encoded by YPR1 [YDR368W] or GRE3 [YHR104W]. PMID 12210903.
- ATP + glycerone => ADP + dihydroxyacetone phosphate + H+ in the cytoplasm. dihydroxyacetone kinase (EC 2.7.1.28, 2.7.1.29), encoded by DAK2 [YFL053W] or DAK1 [YML070W].
- glycerol 3-phosphate + H2O => glycerol + phosphate in the cytoplasm. glycerol-3-phosphatase (EC 3.1.3.21), encoded by GPP2 [YER062C] or GPP1 [YIL053W].
- 2 H+ + palmitoyl-CoA + glycerol 3-phosphate => coenzyme A + 1-acyl-sn-glycerol 3-phosphate (16:0) in the endoplasmic reticulum membrane. glycerol-3-phosphate acyltransferase (16:0), ER membrane (EC 2.3.1.15, 2.3.1.42), encoded by SCT1 [YBL011W] or GPT2 [YKR067W]. PMID 22345606. model.S(1281,1000) curated (PR #222)
- palmitoleoyl-CoA(4-) + 1-acyl-sn-glycerol 3-phosphate (16:0) => coenzyme A + phosphatidate (1-16:0, 2-16:1) in the endoplasmic reticulum membrane. 1-acyl-sn-glycerol-3-phosphate acyltransferase (1-16:0, 2-16:1), ER membrane (EC 2.3.1.23, 2.3.1.51), encoded by ALE1 [YOR175C]. PMID 22345606.
- H2O + phosphatidate (1-16:0, 2-16:1) => 2 H+ + phosphate + diglyceride (1-16:0, 2-16:1) in the endoplasmic reticulum membrane. PA phosphatase (1-16:0, 2-16:1), ER membrane (EC 3.1.3.4), encoded by PAH1 [YMR165C]. PMID 22345606. model.S(1281,1036) curated (PR #222)
- diglyceride (1-16:0, 2-16:1) + phosphatidylethanolamine (1-16:0, 2-16:1) <=> triglyceride (1-16:0, 2-16:1, 3-16:1) + 1-acylglycerophosphoethanolamine (16:0) in the endoplasmic reticulum membrane. PE (1-16:0, 2-16:1) diacylglycerol (1-16:0, 2-16:1) acyltransferase, ER membrane (EC 2.3.1.158), encoded by LRO1 [YNR008W]. PMID 22345606.
- diglyceride (1-16:0, 2-16:1) + phosphatidylethanolamine (1-16:1, 2-16:1) <=> triglyceride (1-16:0, 2-16:1, 3-16:1) + 1-acylglycerophosphoethanolamine (16:1) in the endoplasmic reticulum membrane. PE (1-16:1, 2-16:1) diacylglycerol (1-16:0, 2-16:1) acyltransferase, ER membrane (EC 2.3.1.158), encoded by LRO1 [YNR008W]. PMID 22345606.
- diglyceride (1-16:0, 2-16:1) + phosphatidylethanolamine (1-18:0, 2-16:1) <=> triglyceride (1-16:0, 2-16:1, 3-16:1) + 1-acylglycerophosphoethanolamine (18:0) in the endoplasmic reticulum membrane. PE (1-18:0, 2-16:1) diacylglycerol (1-16:0, 2-16:1) acyltransferase, ER membrane (EC 2.3.1.158), encoded by LRO1 [YNR008W]. PMID 22345606.
- diglyceride (1-16:0, 2-16:1) + phosphatidylethanolamine (1-18:1, 2-16:1) <=> triglyceride (1-16:0, 2-16:1, 3-16:1) + 1-acylglycerophosphoethanolamine (18:1) in the endoplasmic reticulum membrane. PE (1-18:1, 2-16:1) diacylglycerol (1-16:0, 2-16:1) acyltransferase, ER membrane (EC 2.3.1.158), encoded by LRO1 [YNR008W]. PMID 22345606.
- diglyceride (1-16:0, 2-16:1) + phosphatidylcholine (1-16:0, 2-16:1) <=> triglyceride (1-16:0, 2-16:1, 3-16:1) + 1-acylglycerophosphocholine (16:0) in the endoplasmic reticulum membrane. PC (1-16:0, 2-16:1) diacylglycerol (1-16:0, 2-16:1) acyltransferase, ER membrane (EC 2.3.1.158), encoded by LRO1 [YNR008W]. PMID 22345606.
- diglyceride (1-16:0, 2-16:1) + phosphatidylcholine (1-16:1, 2-16:1) <=> triglyceride (1-16:0, 2-16:1, 3-16:1) + 1-acylglycerophosphocholine (16:1) in the endoplasmic reticulum membrane. PC (1-16:1, 2-16:1) diacylglycerol (1-16:0, 2-16:1) acyltransferase, ER membrane (EC 2.3.1.158), encoded by LRO1 [YNR008W]. PMID 22345606.
- diglyceride (1-16:0, 2-16:1) + phosphatidylcholine (1-18:0, 2-16:1) <=> triglyceride (1-16:0, 2-16:1, 3-16:1) + 1-acylglycerophosphocholine (18:0) in the endoplasmic reticulum membrane. PC (1-18:0, 2-16:1) diacylglycerol (1-16:0, 2-16:1) acyltransferase, ER membrane (EC 2.3.1.158), encoded by LRO1 [YNR008W]. PMID 22345606.
- diglyceride (1-16:0, 2-16:1) + phosphatidylcholine (1-18:1, 2-16:1) <=> triglyceride (1-16:0, 2-16:1, 3-16:1) + 1-acylglycerophosphocholine (18:1) in the endoplasmic reticulum membrane. PC (1-18:1, 2-16:1) diacylglycerol (1-16:0, 2-16:1) acyltransferase, ER membrane (EC 2.3.1.158), encoded by LRO1 [YNR008W]. PMID 22345606.
- diglyceride (1-16:0, 2-16:1) + phosphatidylcholine (1-18:1, 2-18:1) <=> triglyceride (1-16:0, 2-16:1, 3-18:1) + 1-acylglycerophosphocholine (18:1) in the endoplasmic reticulum membrane. PC (1-18:1, 2-18:1) diacylglycerol (1-16:0, 2-16:1) acyltransferase, ER membrane (EC 2.3.1.158), encoded by LRO1 [YNR008W]. PMID 22345606.
- diglyceride (1-16:0, 2-16:1) + phosphatidylethanolamine (1-16:0, 2-18:1) <=> triglyceride (1-16:0, 2-16:1, 3-18:1) + 1-acylglycerophosphoethanolamine (16:0) in the endoplasmic reticulum membrane. PE (1-16:0, 2-18:1) diacylglycerol (1-16:0, 2-16:1) acyltransferase, ER membrane (EC 2.3.1.158), encoded by LRO1 [YNR008W]. PMID 22345606.
- diglyceride (1-16:0, 2-16:1) + phosphatidylethanolamine (1-16:1, 2-18:1) <=> triglyceride (1-16:0, 2-16:1, 3-18:1) + 1-acylglycerophosphoethanolamine (16:1) in the endoplasmic reticulum membrane. PE (1-16:1, 2-18:1) diacylglycerol (1-16:0, 2-16:1) acyltransferase, ER membrane (EC 2.3.1.158), encoded by LRO1 [YNR008W]. PMID 22345606.
- diglyceride (1-16:0, 2-16:1) + phosphatidylethanolamine (1-18:0, 2-18:1) <=> triglyceride (1-16:0, 2-16:1, 3-18:1) + 1-acylglycerophosphoethanolamine (18:0) in the endoplasmic reticulum membrane. PE (1-18:0, 2-18:1) diacylglycerol (1-16:0, 2-16:1) acyltransferase, ER membrane (EC 2.3.1.158), encoded by LRO1 [YNR008W]. PMID 22345606.
- diglyceride (1-16:0, 2-16:1) + phosphatidylethanolamine (1-18:1, 2-18:1) <=> triglyceride (1-16:0, 2-16:1, 3-18:1) + 1-acylglycerophosphoethanolamine (18:1) in the endoplasmic reticulum membrane. PE (1-18:1, 2-18:1) diacylglycerol (1-16:0, 2-16:1) acyltransferase, ER membrane (EC 2.3.1.158), encoded by LRO1 [YNR008W]. PMID 22345606.
- diglyceride (1-16:0, 2-16:1) + phosphatidylcholine (1-16:0, 2-18:1) <=> triglyceride (1-16:0, 2-16:1, 3-18:1) + 1-acylglycerophosphocholine (16:0) in the endoplasmic reticulum membrane. PC (1-16:0, 2-18:1) diacylglycerol (1-16:0, 2-16:1) acyltransferase, ER membrane (EC 2.3.1.158), encoded by LRO1 [YNR008W]. PMID 22345606.
- diglyceride (1-16:0, 2-16:1) + phosphatidylcholine (1-16:1, 2-18:1) <=> triglyceride (1-16:0, 2-16:1, 3-18:1) + 1-acylglycerophosphocholine (16:1) in the endoplasmic reticulum membrane. PC (1-16:1, 2-18:1) diacylglycerol (1-16:0, 2-16:1) acyltransferase, ER membrane (EC 2.3.1.158), encoded by LRO1 [YNR008W]. PMID 22345606.
- diglyceride (1-16:0, 2-16:1) + phosphatidylcholine (1-18:0, 2-18:1) <=> triglyceride (1-16:0, 2-16:1, 3-18:1) + 1-acylglycerophosphocholine (18:0) in the endoplasmic reticulum membrane. PC (1-18:0, 2-18:1) diacylglycerol (1-16:0, 2-16:1) acyltransferase, ER membrane (EC 2.3.1.158), encoded by LRO1 [YNR008W]. PMID 22345606.
- diglyceride (1-16:1, 2-16:1) + phosphatidylcholine (1-18:0, 2-16:1) <=> triglyceride (1-16:1, 2-16:1, 3-16:1) + 1-acylglycerophosphocholine (18:0) in the endoplasmic reticulum membrane. PC (1-18:0, 2-16:1) diacylglycerol (1-16:1, 2-16:1) acyltransferase, ER membrane (EC 2.3.1.158), encoded by LRO1 [YNR008W]. PMID 22345606.
- diglyceride (1-16:1, 2-16:1) + phosphatidylethanolamine (1-16:0, 2-16:1) <=> triglyceride (1-16:1, 2-16:1, 3-16:1) + 1-acylglycerophosphoethanolamine (16:0) in the endoplasmic reticulum membrane. PE (1-16:0, 2-16:1) diacylglycerol (1-16:1, 2-16:1) acyltransferase, ER membrane (EC 2.3.1.158), encoded by LRO1 [YNR008W]. PMID 22345606.
- diglyceride (1-16:1, 2-16:1) + phosphatidylethanolamine (1-16:1, 2-16:1) <=> triglyceride (1-16:1, 2-16:1, 3-16:1) + 1-acylglycerophosphoethanolamine (16:1) in the endoplasmic reticulum membrane. PE (1-16:1, 2-16:1) diacylglycerol (1-16:1, 2-16:1) acyltransferase, ER membrane (EC 2.3.1.158), encoded by LRO1 [YNR008W]. PMID 22345606.
- diglyceride (1-16:1, 2-16:1) + phosphatidylethanolamine (1-18:0, 2-16:1) <=> triglyceride (1-16:1, 2-16:1, 3-16:1) + 1-acylglycerophosphoethanolamine (18:0) in the endoplasmic reticulum membrane. PE (1-18:0, 2-16:1) diacylglycerol (1-16:1, 2-16:1) acyltransferase, ER membrane (EC 2.3.1.158), encoded by LRO1 [YNR008W]. PMID 22345606.
- diglyceride (1-16:1, 2-16:1) + phosphatidylethanolamine (1-18:1, 2-16:1) <=> triglyceride (1-16:1, 2-16:1, 3-16:1) + 1-acylglycerophosphoethanolamine (18:1) in the endoplasmic reticulum membrane. PE (1-18:1, 2-16:1) diacylglycerol (1-16:1, 2-16:1) acyltransferase, ER membrane (EC 2.3.1.158), encoded by LRO1 [YNR008W]. PMID 22345606.
- diglyceride (1-16:1, 2-16:1) + phosphatidylcholine (1-16:0, 2-16:1) <=> triglyceride (1-16:1, 2-16:1, 3-16:1) + 1-acylglycerophosphocholine (16:0) in the endoplasmic reticulum membrane. PC (1-16:0, 2-16:1) diacylglycerol (1-16:1, 2-16:1) acyltransferase, ER membrane (EC 2.3.1.158), encoded by LRO1 [YNR008W]. PMID 22345606.
- diglyceride (1-16:1, 2-16:1) + phosphatidylcholine (1-16:1, 2-16:1) <=> triglyceride (1-16:1, 2-16:1, 3-16:1) + 1-acylglycerophosphocholine (16:1) in the endoplasmic reticulum membrane. PC (1-16:1, 2-16:1) diacylglycerol (1-16:1, 2-16:1) acyltransferase, ER membrane (EC 2.3.1.158), encoded by LRO1 [YNR008W]. PMID 22345606.
- diglyceride (1-16:1, 2-16:1) + phosphatidylcholine (1-18:1, 2-16:1) <=> triglyceride (1-16:1, 2-16:1, 3-16:1) + 1-acylglycerophosphocholine (18:1) in the endoplasmic reticulum membrane. PC (1-18:1, 2-16:1) diacylglycerol (1-16:1, 2-16:1) acyltransferase, ER membrane (EC 2.3.1.158), encoded by LRO1 [YNR008W]. PMID 22345606.
- diglyceride (1-16:1, 2-16:1) + phosphatidylcholine (1-18:1, 2-18:1) <=> triglyceride (1-16:1, 2-16:1, 3-18:1) + 1-acylglycerophosphocholine (18:1) in the endoplasmic reticulum membrane. PC (1-18:1, 2-18:1) diacylglycerol (1-16:1, 2-16:1) acyltransferase, ER membrane (EC 2.3.1.158), encoded by LRO1 [YNR008W]. PMID 22345606.
- diglyceride (1-16:1, 2-16:1) + phosphatidylethanolamine (1-16:0, 2-18:1) <=> triglyceride (1-16:1, 2-16:1, 3-18:1) + 1-acylglycerophosphoethanolamine (16:0) in the endoplasmic reticulum membrane. PE (1-16:0, 2-18:1) diacylglycerol (1-16:1, 2-16:1) acyltransferase, ER membrane (EC 2.3.1.158), encoded by LRO1 [YNR008W]. PMID 22345606.
- diglyceride (1-16:1, 2-16:1) + phosphatidylethanolamine (1-16:1, 2-18:1) <=> triglyceride (1-16:1, 2-16:1, 3-18:1) + 1-acylglycerophosphoethanolamine (16:1) in the endoplasmic reticulum membrane. PE (1-16:1, 2-18:1) diacylglycerol (1-16:1, 2-16:1) acyltransferase, ER membrane (EC 2.3.1.158), encoded by LRO1 [YNR008W]. PMID 22345606.
- diglyceride (1-16:1, 2-16:1) + phosphatidylethanolamine (1-18:0, 2-18:1) <=> triglyceride (1-16:1, 2-16:1, 3-18:1) + 1-acylglycerophosphoethanolamine (18:0) in the endoplasmic reticulum membrane. PE (1-18:0, 2-18:1) diacylglycerol (1-16:1, 2-16:1) acyltransferase, ER membrane (EC 2.3.1.158), encoded by LRO1 [YNR008W]. PMID 22345606.
- diglyceride (1-16:1, 2-16:1) + phosphatidylethanolamine (1-18:1, 2-18:1) <=> triglyceride (1-16:1, 2-16:1, 3-18:1) + 1-acylglycerophosphoethanolamine (18:1) in the endoplasmic reticulum membrane. PE (1-18:1, 2-18:1) diacylglycerol (1-16:1, 2-16:1) acyltransferase, ER membrane (EC 2.3.1.158), encoded by LRO1 [YNR008W]. PMID 22345606.
- diglyceride (1-16:1, 2-16:1) + phosphatidylcholine (1-16:0, 2-18:1) <=> triglyceride (1-16:1, 2-16:1, 3-18:1) + 1-acylglycerophosphocholine (16:0) in the endoplasmic reticulum membrane. PC (1-16:0, 2-18:1) diacylglycerol (1-16:1, 2-16:1) acyltransferase, ER membrane (EC 2.3.1.158), encoded by LRO1 [YNR008W]. PMID 22345606.
- diglyceride (1-16:1, 2-16:1) + phosphatidylcholine (1-16:1, 2-18:1) <=> triglyceride (1-16:1, 2-16:1, 3-18:1) + 1-acylglycerophosphocholine (16:1) in the endoplasmic reticulum membrane. PC (1-16:1, 2-18:1) diacylglycerol (1-16:1, 2-16:1) acyltransferase, ER membrane (EC 2.3.1.158), encoded by LRO1 [YNR008W]. PMID 22345606.
- diglyceride (1-16:1, 2-16:1) + phosphatidylcholine (1-18:0, 2-18:1) <=> triglyceride (1-16:1, 2-16:1, 3-18:1) + 1-acylglycerophosphocholine (18:0) in the endoplasmic reticulum membrane. PC (1-18:0, 2-18:1) diacylglycerol (1-16:1, 2-16:1) acyltransferase, ER membrane (EC 2.3.1.158), encoded by LRO1 [YNR008W]. PMID 22345606.
- diglyceride (1-18:0, 2-16:1) + phosphatidylcholine (1-18:0, 2-16:1) <=> triglyceride (1-18:0, 2-16:1, 3-16:1) + 1-acylglycerophosphocholine (18:0) in the endoplasmic reticulum membrane. PC (1-18:0, 2-16:1) diacylglycerol (1-18:0, 2-16:1) acyltransferase, ER membrane (EC 2.3.1.158), encoded by LRO1 [YNR008W]. PMID 22345606.
- diglyceride (1-18:0, 2-16:1) + phosphatidylethanolamine (1-16:0, 2-16:1) <=> triglyceride (1-18:0, 2-16:1, 3-16:1) + 1-acylglycerophosphoethanolamine (16:0) in the endoplasmic reticulum membrane. PE (1-16:0, 2-16:1) diacylglycerol (1-18:0, 2-16:1) acyltransferase, ER membrane (EC 2.3.1.158), encoded by LRO1 [YNR008W]. PMID 22345606.
- diglyceride (1-18:0, 2-16:1) + phosphatidylethanolamine (1-16:1, 2-16:1) <=> triglyceride (1-18:0, 2-16:1, 3-16:1) + 1-acylglycerophosphoethanolamine (16:1) in the endoplasmic reticulum membrane. PE (1-16:1, 2-16:1) diacylglycerol (1-18:0, 2-16:1) acyltransferase, ER membrane (EC 2.3.1.158), encoded by LRO1 [YNR008W]. PMID 22345606.
- diglyceride (1-18:0, 2-16:1) + phosphatidylethanolamine (1-18:0, 2-16:1) <=> triglyceride (1-18:0, 2-16:1, 3-16:1) + 1-acylglycerophosphoethanolamine (18:0) in the endoplasmic reticulum membrane. PE (1-18:0, 2-16:1) diacylglycerol (1-18:0, 2-16:1) acyltransferase, ER membrane (EC 2.3.1.158), encoded by LRO1 [YNR008W]. PMID 22345606.
- diglyceride (1-18:0, 2-16:1) + phosphatidylethanolamine (1-18:1, 2-16:1) <=> triglyceride (1-18:0, 2-16:1, 3-16:1) + 1-acylglycerophosphoethanolamine (18:1) in the endoplasmic reticulum membrane. PE (1-18:1, 2-16:1) diacylglycerol (1-18:0, 2-16:1) acyltransferase, ER membrane (EC 2.3.1.158), encoded by LRO1 [YNR008W]. PMID 22345606.
- diglyceride (1-18:0, 2-16:1) + phosphatidylcholine (1-16:0, 2-16:1) <=> triglyceride (1-18:0, 2-16:1, 3-16:1) + 1-acylglycerophosphocholine (16:0) in the endoplasmic reticulum membrane. PC (1-16:0, 2-16:1) diacylglycerol (1-18:0, 2-16:1) acyltransferase, ER membrane (EC 2.3.1.158), encoded by LRO1 [YNR008W]. PMID 22345606.
- diglyceride (1-18:0, 2-16:1) + phosphatidylcholine (1-16:1, 2-16:1) <=> triglyceride (1-18:0, 2-16:1, 3-16:1) + 1-acylglycerophosphocholine (16:1) in the endoplasmic reticulum membrane. PC (1-16:1, 2-16:1) diacylglycerol (1-18:0, 2-16:1) acyltransferase, ER membrane (EC 2.3.1.158), encoded by LRO1 [YNR008W]. PMID 22345606.
- diglyceride (1-18:0, 2-16:1) + phosphatidylcholine (1-18:1, 2-16:1) <=> triglyceride (1-18:0, 2-16:1, 3-16:1) + 1-acylglycerophosphocholine (18:1) in the endoplasmic reticulum membrane. PC (1-18:1, 2-16:1) diacylglycerol (1-18:0, 2-16:1) acyltransferase, ER membrane (EC 2.3.1.158), encoded by LRO1 [YNR008W]. PMID 22345606.
- diglyceride (1-18:0, 2-16:1) + phosphatidylcholine (1-18:1, 2-18:1) <=> triglyceride (1-18:0, 2-16:1, 3-18:1) + 1-acylglycerophosphocholine (18:1) in the endoplasmic reticulum membrane. PC (1-18:1, 2-18:1) diacylglycerol (1-18:0, 2-16:1) acyltransferase, ER membrane (EC 2.3.1.158), encoded by LRO1 [YNR008W]. PMID 22345606.
- diglyceride (1-18:0, 2-16:1) + phosphatidylethanolamine (1-16:0, 2-18:1) <=> triglyceride (1-18:0, 2-16:1, 3-18:1) + 1-acylglycerophosphoethanolamine (16:0) in the endoplasmic reticulum membrane. PE (1-16:0, 2-18:1) diacylglycerol (1-18:0, 2-16:1) acyltransferase, ER membrane (EC 2.3.1.158), encoded by LRO1 [YNR008W]. PMID 22345606.
- diglyceride (1-18:0, 2-16:1) + phosphatidylethanolamine (1-16:1, 2-18:1) <=> triglyceride (1-18:0, 2-16:1, 3-18:1) + 1-acylglycerophosphoethanolamine (16:1) in the endoplasmic reticulum membrane. PE (1-16:1, 2-18:1) diacylglycerol (1-18:0, 2-16:1) acyltransferase, ER membrane (EC 2.3.1.158), encoded by LRO1 [YNR008W]. PMID 22345606.
- diglyceride (1-18:0, 2-16:1) + phosphatidylethanolamine (1-18:0, 2-18:1) <=> triglyceride (1-18:0, 2-16:1, 3-18:1) + 1-acylglycerophosphoethanolamine (18:0) in the endoplasmic reticulum membrane. PE (1-18:0, 2-18:1) diacylglycerol (1-18:0, 2-16:1) acyltransferase, ER membrane (EC 2.3.1.158), encoded by LRO1 [YNR008W]. PMID 22345606.
- diglyceride (1-18:0, 2-16:1) + phosphatidylethanolamine (1-18:1, 2-18:1) <=> triglyceride (1-18:0, 2-16:1, 3-18:1) + 1-acylglycerophosphoethanolamine (18:1) in the endoplasmic reticulum membrane. PE (1-18:1, 2-18:1) diacylglycerol (1-18:0, 2-16:1) acyltransferase, ER membrane (EC 2.3.1.158), encoded by LRO1 [YNR008W]. PMID 22345606.
- diglyceride (1-18:0, 2-16:1) + phosphatidylcholine (1-16:0, 2-18:1) <=> triglyceride (1-18:0, 2-16:1, 3-18:1) + 1-acylglycerophosphocholine (16:0) in the endoplasmic reticulum membrane. PC (1-16:0, 2-18:1) diacylglycerol (1-18:0, 2-16:1) acyltransferase, ER membrane (EC 2.3.1.158), encoded by LRO1 [YNR008W]. PMID 22345606.
- diglyceride (1-18:0, 2-16:1) + phosphatidylcholine (1-16:1, 2-18:1) <=> triglyceride (1-18:0, 2-16:1, 3-18:1) + 1-acylglycerophosphocholine (16:1) in the endoplasmic reticulum membrane. PC (1-16:1, 2-18:1) diacylglycerol (1-18:0, 2-16:1) acyltransferase, ER membrane (EC 2.3.1.158), encoded by LRO1 [YNR008W]. PMID 22345606.
- diglyceride (1-18:0, 2-16:1) + phosphatidylcholine (1-18:0, 2-18:1) <=> triglyceride (1-18:0, 2-16:1, 3-18:1) + 1-acylglycerophosphocholine (18:0) in the endoplasmic reticulum membrane. PC (1-18:0, 2-18:1) diacylglycerol (1-18:0, 2-16:1) acyltransferase, ER membrane (EC 2.3.1.158), encoded by LRO1 [YNR008W]. PMID 22345606.
- diglyceride (1-18:1, 2-16:1) + phosphatidylcholine (1-18:0, 2-16:1) <=> triglyceride (1-18:1, 2-16:1, 3-16:1) + 1-acylglycerophosphocholine (18:0) in the endoplasmic reticulum membrane. PC (1-18:0, 2-16:1) diacylglycerol (1-18:1, 2-16:1) acyltransferase, ER membrane (EC 2.3.1.158), encoded by LRO1 [YNR008W]. PMID 22345606.
- diglyceride (1-18:1, 2-16:1) + phosphatidylethanolamine (1-16:0, 2-16:1) <=> triglyceride (1-18:1, 2-16:1, 3-16:1) + 1-acylglycerophosphoethanolamine (16:0) in the endoplasmic reticulum membrane. PE (1-16:0, 2-16:1) diacylglycerol (1-18:1, 2-16:1) acyltransferase, ER membrane (EC 2.3.1.158), encoded by LRO1 [YNR008W]. PMID 22345606.
- diglyceride (1-18:1, 2-16:1) + phosphatidylethanolamine (1-16:1, 2-16:1) <=> triglyceride (1-18:1, 2-16:1, 3-16:1) + 1-acylglycerophosphoethanolamine (16:1) in the endoplasmic reticulum membrane. PE (1-16:1, 2-16:1) diacylglycerol (1-18:1, 2-16:1) acyltransferase, ER membrane (EC 2.3.1.158), encoded by LRO1 [YNR008W]. PMID 22345606.
- diglyceride (1-18:1, 2-16:1) + phosphatidylethanolamine (1-18:0, 2-16:1) <=> triglyceride (1-18:1, 2-16:1, 3-16:1) + 1-acylglycerophosphoethanolamine (18:0) in the endoplasmic reticulum membrane. PE (1-18:0, 2-16:1) diacylglycerol (1-18:1, 2-16:1) acyltransferase, ER membrane (EC 2.3.1.158), encoded by LRO1 [YNR008W]. PMID 22345606.
- diglyceride (1-18:1, 2-16:1) + phosphatidylethanolamine (1-18:1, 2-16:1) <=> triglyceride (1-18:1, 2-16:1, 3-16:1) + 1-acylglycerophosphoethanolamine (18:1) in the endoplasmic reticulum membrane. PE (1-18:1, 2-16:1) diacylglycerol (1-18:1, 2-16:1) acyltransferase, ER membrane (EC 2.3.1.158), encoded by LRO1 [YNR008W]. PMID 22345606.
- diglyceride (1-18:1, 2-16:1) + phosphatidylcholine (1-16:0, 2-16:1) <=> triglyceride (1-18:1, 2-16:1, 3-16:1) + 1-acylglycerophosphocholine (16:0) in the endoplasmic reticulum membrane. PC (1-16:0, 2-16:1) diacylglycerol (1-18:1, 2-16:1) acyltransferase, ER membrane (EC 2.3.1.158), encoded by LRO1 [YNR008W]. PMID 22345606.
- diglyceride (1-18:1, 2-16:1) + phosphatidylcholine (1-16:1, 2-16:1) <=> triglyceride (1-18:1, 2-16:1, 3-16:1) + 1-acylglycerophosphocholine (16:1) in the endoplasmic reticulum membrane. PC (1-16:1, 2-16:1) diacylglycerol (1-18:1, 2-16:1) acyltransferase, ER membrane (EC 2.3.1.158), encoded by LRO1 [YNR008W]. PMID 22345606.
- diglyceride (1-18:1, 2-16:1) + phosphatidylcholine (1-18:1, 2-16:1) <=> triglyceride (1-18:1, 2-16:1, 3-16:1) + 1-acylglycerophosphocholine (18:1) in the endoplasmic reticulum membrane. PC (1-18:1, 2-16:1) diacylglycerol (1-18:1, 2-16:1) acyltransferase, ER membrane (EC 2.3.1.158), encoded by LRO1 [YNR008W]. PMID 22345606.
- diglyceride (1-18:1, 2-16:1) + phosphatidylcholine (1-18:1, 2-18:1) <=> triglyceride (1-18:1, 2-16:1, 3-18:1) + 1-acylglycerophosphocholine (18:1) in the endoplasmic reticulum membrane. PC (1-18:1, 2-18:1) diacylglycerol (1-18:1, 2-16:1) acyltransferase, ER membrane (EC 2.3.1.158), encoded by LRO1 [YNR008W]. PMID 22345606.
- diglyceride (1-18:1, 2-16:1) + phosphatidylethanolamine (1-16:0, 2-18:1) <=> triglyceride (1-18:1, 2-16:1, 3-18:1) + 1-acylglycerophosphoethanolamine (16:0) in the endoplasmic reticulum membrane. PE (1-16:0, 2-18:1) diacylglycerol (1-18:1, 2-16:1) acyltransferase, ER membrane (EC 2.3.1.158), encoded by LRO1 [YNR008W]. PMID 22345606.
- diglyceride (1-18:1, 2-16:1) + phosphatidylethanolamine (1-16:1, 2-18:1) <=> triglyceride (1-18:1, 2-16:1, 3-18:1) + 1-acylglycerophosphoethanolamine (16:1) in the endoplasmic reticulum membrane. PE (1-16:1, 2-18:1) diacylglycerol (1-18:1, 2-16:1) acyltransferase, ER membrane (EC 2.3.1.158), encoded by LRO1 [YNR008W]. PMID 22345606.
- diglyceride (1-18:1, 2-16:1) + phosphatidylethanolamine (1-18:0, 2-18:1) <=> triglyceride (1-18:1, 2-16:1, 3-18:1) + 1-acylglycerophosphoethanolamine (18:0) in the endoplasmic reticulum membrane. PE (1-18:0, 2-18:1) diacylglycerol (1-18:1, 2-16:1) acyltransferase, ER membrane (EC 2.3.1.158), encoded by LRO1 [YNR008W]. PMID 22345606.
- diglyceride (1-18:1, 2-16:1) + phosphatidylethanolamine (1-18:1, 2-18:1) <=> triglyceride (1-18:1, 2-16:1, 3-18:1) + 1-acylglycerophosphoethanolamine (18:1) in the endoplasmic reticulum membrane. PE (1-18:1, 2-18:1) diacylglycerol (1-18:1, 2-16:1) acyltransferase, ER membrane (EC 2.3.1.158), encoded by LRO1 [YNR008W]. PMID 22345606.
- diglyceride (1-18:1, 2-16:1) + phosphatidylcholine (1-16:0, 2-18:1) <=> triglyceride (1-18:1, 2-16:1, 3-18:1) + 1-acylglycerophosphocholine (16:0) in the endoplasmic reticulum membrane. PC (1-16:0, 2-18:1) diacylglycerol (1-18:1, 2-16:1) acyltransferase, ER membrane (EC 2.3.1.158), encoded by LRO1 [YNR008W]. PMID 22345606.
- diglyceride (1-18:1, 2-16:1) + phosphatidylcholine (1-16:1, 2-18:1) <=> triglyceride (1-18:1, 2-16:1, 3-18:1) + 1-acylglycerophosphocholine (16:1) in the endoplasmic reticulum membrane. PC (1-16:1, 2-18:1) diacylglycerol (1-18:1, 2-16:1) acyltransferase, ER membrane (EC 2.3.1.158), encoded by LRO1 [YNR008W]. PMID 22345606.
- diglyceride (1-18:1, 2-16:1) + phosphatidylcholine (1-18:0, 2-18:1) <=> triglyceride (1-18:1, 2-16:1, 3-18:1) + 1-acylglycerophosphocholine (18:0) in the endoplasmic reticulum membrane. PC (1-18:0, 2-18:1) diacylglycerol (1-18:1, 2-16:1) acyltransferase, ER membrane (EC 2.3.1.158), encoded by LRO1 [YNR008W]. PMID 22345606.
- diglyceride (1-16:0, 2-18:1) + phosphatidylcholine (1-18:0, 2-16:1) <=> triglyceride (1-16:0, 2-18:1, 3-16:1) + 1-acylglycerophosphocholine (18:0) in the endoplasmic reticulum membrane. PC (1-18:0, 2-16:1) diacylglycerol (1-16:0, 2-18:1) acyltransferase, ER membrane (EC 2.3.1.158), encoded by LRO1 [YNR008W]. PMID 22345606.
- diglyceride (1-16:0, 2-18:1) + phosphatidylethanolamine (1-16:0, 2-16:1) <=> triglyceride (1-16:0, 2-18:1, 3-16:1) + 1-acylglycerophosphoethanolamine (16:0) in the endoplasmic reticulum membrane. PE (1-16:0, 2-16:1) diacylglycerol (1-16:0, 2-18:1) acyltransferase, ER membrane (EC 2.3.1.158), encoded by LRO1 [YNR008W]. PMID 22345606.
- diglyceride (1-16:0, 2-18:1) + phosphatidylethanolamine (1-16:1, 2-16:1) <=> triglyceride (1-16:0, 2-18:1, 3-16:1) + 1-acylglycerophosphoethanolamine (16:1) in the endoplasmic reticulum membrane. PE (1-16:1, 2-16:1) diacylglycerol (1-16:0, 2-18:1) acyltransferase, ER membrane (EC 2.3.1.158), encoded by LRO1 [YNR008W]. PMID 22345606.
- diglyceride (1-16:0, 2-18:1) + phosphatidylethanolamine (1-18:0, 2-16:1) <=> triglyceride (1-16:0, 2-18:1, 3-16:1) + 1-acylglycerophosphoethanolamine (18:0) in the endoplasmic reticulum membrane. PE (1-18:0, 2-16:1) diacylglycerol (1-16:0, 2-18:1) acyltransferase, ER membrane (EC 2.3.1.158), encoded by LRO1 [YNR008W]. PMID 22345606.
- diglyceride (1-16:0, 2-18:1) + phosphatidylethanolamine (1-18:1, 2-16:1) <=> triglyceride (1-16:0, 2-18:1, 3-16:1) + 1-acylglycerophosphoethanolamine (18:1) in the endoplasmic reticulum membrane. PE (1-18:1, 2-16:1) diacylglycerol (1-16:0, 2-18:1) acyltransferase, ER membrane (EC 2.3.1.158), encoded by LRO1 [YNR008W]. PMID 22345606.
- diglyceride (1-16:0, 2-18:1) + phosphatidylcholine (1-16:0, 2-16:1) <=> triglyceride (1-16:0, 2-18:1, 3-16:1) + 1-acylglycerophosphocholine (16:0) in the endoplasmic reticulum membrane. PC (1-16:0, 2-16:1) diacylglycerol (1-16:0, 2-18:1) acyltransferase, ER membrane (EC 2.3.1.158), encoded by LRO1 [YNR008W]. PMID 22345606.
- diglyceride (1-16:0, 2-18:1) + phosphatidylcholine (1-16:1, 2-16:1) <=> triglyceride (1-16:0, 2-18:1, 3-16:1) + 1-acylglycerophosphocholine (16:1) in the endoplasmic reticulum membrane. PC (1-16:1, 2-16:1) diacylglycerol (1-16:0, 2-18:1) acyltransferase, ER membrane (EC 2.3.1.158), encoded by LRO1 [YNR008W]. PMID 22345606.
- diglyceride (1-16:0, 2-18:1) + phosphatidylcholine (1-18:1, 2-16:1) <=> triglyceride (1-16:0, 2-18:1, 3-16:1) + 1-acylglycerophosphocholine (18:1) in the endoplasmic reticulum membrane. PC (1-18:1, 2-16:1) diacylglycerol (1-16:0, 2-18:1) acyltransferase, ER membrane (EC 2.3.1.158), encoded by LRO1 [YNR008W]. PMID 22345606.
- diglyceride (1-16:0, 2-18:1) + phosphatidylcholine (1-18:1, 2-18:1) <=> triglyceride (1-16:0, 2-18:1, 3-18:1) + 1-acylglycerophosphocholine (18:1) in the endoplasmic reticulum membrane. PC (1-18:1, 2-18:1) diacylglycerol (1-16:0, 2-18:1) acyltransferase, ER membrane (EC 2.3.1.158), encoded by LRO1 [YNR008W]. PMID 22345606.
- diglyceride (1-16:0, 2-18:1) + phosphatidylethanolamine (1-16:0, 2-18:1) <=> triglyceride (1-16:0, 2-18:1, 3-18:1) + 1-acylglycerophosphoethanolamine (16:0) in the endoplasmic reticulum membrane. PE (1-16:0, 2-18:1) diacylglycerol (1-16:0, 2-18:1) acyltransferase, ER membrane (EC 2.3.1.158), encoded by LRO1 [YNR008W]. PMID 22345606.
- diglyceride (1-16:0, 2-18:1) + phosphatidylethanolamine (1-16:1, 2-18:1) <=> triglyceride (1-16:0, 2-18:1, 3-18:1) + 1-acylglycerophosphoethanolamine (16:1) in the endoplasmic reticulum membrane. PE (1-16:1, 2-18:1) diacylglycerol (1-16:0, 2-18:1) acyltransferase, ER membrane (EC 2.3.1.158), encoded by LRO1 [YNR008W]. PMID 22345606.
- diglyceride (1-16:0, 2-18:1) + phosphatidylethanolamine (1-18:0, 2-18:1) <=> triglyceride (1-16:0, 2-18:1, 3-18:1) + 1-acylglycerophosphoethanolamine (18:0) in the endoplasmic reticulum membrane. PE (1-18:0, 2-18:1) diacylglycerol (1-16:0, 2-18:1) acyltransferase, ER membrane (EC 2.3.1.158), encoded by LRO1 [YNR008W]. PMID 22345606.
- diglyceride (1-16:0, 2-18:1) + phosphatidylethanolamine (1-18:1, 2-18:1) <=> triglyceride (1-16:0, 2-18:1, 3-18:1) + 1-acylglycerophosphoethanolamine (18:1) in the endoplasmic reticulum membrane. PE (1-18:1, 2-18:1) diacylglycerol (1-16:0, 2-18:1) acyltransferase, ER membrane (EC 2.3.1.158), encoded by LRO1 [YNR008W]. PMID 22345606.
- diglyceride (1-16:0, 2-18:1) + phosphatidylcholine (1-16:0, 2-18:1) <=> triglyceride (1-16:0, 2-18:1, 3-18:1) + 1-acylglycerophosphocholine (16:0) in the endoplasmic reticulum membrane. PC (1-16:0, 2-18:1) diacylglycerol (1-16:0, 2-18:1) acyltransferase, ER membrane (EC 2.3.1.158), encoded by LRO1 [YNR008W]. PMID 22345606.
- diglyceride (1-16:0, 2-18:1) + phosphatidylcholine (1-16:1, 2-18:1) <=> triglyceride (1-16:0, 2-18:1, 3-18:1) + 1-acylglycerophosphocholine (16:1) in the endoplasmic reticulum membrane. PC (1-16:1, 2-18:1) diacylglycerol (1-16:0, 2-18:1) acyltransferase, ER membrane (EC 2.3.1.158), encoded by LRO1 [YNR008W]. PMID 22345606.
- diglyceride (1-16:0, 2-18:1) + phosphatidylcholine (1-18:0, 2-18:1) <=> triglyceride (1-16:0, 2-18:1, 3-18:1) + 1-acylglycerophosphocholine (18:0) in the endoplasmic reticulum membrane. PC (1-18:0, 2-18:1) diacylglycerol (1-16:0, 2-18:1) acyltransferase, ER membrane (EC 2.3.1.158), encoded by LRO1 [YNR008W]. PMID 22345606.
- diglyceride (1-16:1, 2-18:1) + phosphatidylcholine (1-18:0, 2-16:1) <=> triglyceride (1-16:1, 2-18:1, 3-16:1) + 1-acylglycerophosphocholine (18:0) in the endoplasmic reticulum membrane. PC (1-18:0, 2-16:1) diacylglycerol (1-16:1, 2-18:1) acyltransferase, ER membrane (EC 2.3.1.158), encoded by LRO1 [YNR008W]. PMID 22345606.
- diglyceride (1-16:1, 2-18:1) + phosphatidylethanolamine (1-16:0, 2-16:1) <=> triglyceride (1-16:1, 2-18:1, 3-16:1) + 1-acylglycerophosphoethanolamine (16:0) in the endoplasmic reticulum membrane. PE (1-16:0, 2-16:1) diacylglycerol (1-16:1, 2-18:1) acyltransferase, ER membrane (EC 2.3.1.158), encoded by LRO1 [YNR008W]. PMID 22345606.
- diglyceride (1-16:1, 2-18:1) + phosphatidylethanolamine (1-16:1, 2-16:1) <=> triglyceride (1-16:1, 2-18:1, 3-16:1) + 1-acylglycerophosphoethanolamine (16:1) in the endoplasmic reticulum membrane. PE (1-16:1, 2-16:1) diacylglycerol (1-16:1, 2-18:1) acyltransferase, ER membrane (EC 2.3.1.158), encoded by LRO1 [YNR008W]. PMID 22345606.
- diglyceride (1-16:1, 2-18:1) + phosphatidylethanolamine (1-18:0, 2-16:1) <=> triglyceride (1-16:1, 2-18:1, 3-16:1) + 1-acylglycerophosphoethanolamine (18:0) in the endoplasmic reticulum membrane. PE (1-18:0, 2-16:1) diacylglycerol (1-16:1, 2-18:1) acyltransferase, ER membrane (EC 2.3.1.158), encoded by LRO1 [YNR008W]. PMID 22345606.
- diglyceride (1-16:1, 2-18:1) + phosphatidylethanolamine (1-18:1, 2-16:1) <=> triglyceride (1-16:1, 2-18:1, 3-16:1) + 1-acylglycerophosphoethanolamine (18:1) in the endoplasmic reticulum membrane. PE (1-18:1, 2-16:1) diacylglycerol (1-16:1, 2-18:1) acyltransferase, ER membrane (EC 2.3.1.158), encoded by LRO1 [YNR008W]. PMID 22345606.
- diglyceride (1-16:1, 2-18:1) + phosphatidylcholine (1-16:0, 2-16:1) <=> triglyceride (1-16:1, 2-18:1, 3-16:1) + 1-acylglycerophosphocholine (16:0) in the endoplasmic reticulum membrane. PC (1-16:0, 2-16:1) diacylglycerol (1-16:1, 2-18:1) acyltransferase, ER membrane (EC 2.3.1.158), encoded by LRO1 [YNR008W]. PMID 22345606.
- diglyceride (1-16:1, 2-18:1) + phosphatidylcholine (1-16:1, 2-16:1) <=> triglyceride (1-16:1, 2-18:1, 3-16:1) + 1-acylglycerophosphocholine (16:1) in the endoplasmic reticulum membrane. PC (1-16:1, 2-16:1) diacylglycerol (1-16:1, 2-18:1) acyltransferase, ER membrane (EC 2.3.1.158), encoded by LRO1 [YNR008W]. PMID 22345606.
- diglyceride (1-16:1, 2-18:1) + phosphatidylcholine (1-18:1, 2-16:1) <=> triglyceride (1-16:1, 2-18:1, 3-16:1) + 1-acylglycerophosphocholine (18:1) in the endoplasmic reticulum membrane. PC (1-18:1, 2-16:1) diacylglycerol (1-16:1, 2-18:1) acyltransferase, ER membrane (EC 2.3.1.158), encoded by LRO1 [YNR008W]. PMID 22345606.
- diglyceride (1-16:1, 2-18:1) + phosphatidylcholine (1-18:1, 2-18:1) <=> triglyceride (1-16:1, 2-18:1, 3-18:1) + 1-acylglycerophosphocholine (18:1) in the endoplasmic reticulum membrane. PC (1-18:1, 2-18:1) diacylglycerol (1-16:1, 2-18:1) acyltransferase, ER membrane (EC 2.3.1.158), encoded by LRO1 [YNR008W]. PMID 22345606.
- diglyceride (1-16:1, 2-18:1) + phosphatidylethanolamine (1-16:0, 2-18:1) <=> triglyceride (1-16:1, 2-18:1, 3-18:1) + 1-acylglycerophosphoethanolamine (16:0) in the endoplasmic reticulum membrane. PE (1-16:0, 2-18:1) diacylglycerol (1-16:1, 2-18:1) acyltransferase, ER membrane (EC 2.3.1.158), encoded by LRO1 [YNR008W]. PMID 22345606.
- diglyceride (1-16:1, 2-18:1) + phosphatidylethanolamine (1-16:1, 2-18:1) <=> triglyceride (1-16:1, 2-18:1, 3-18:1) + 1-acylglycerophosphoethanolamine (16:1) in the endoplasmic reticulum membrane. PE (1-16:1, 2-18:1) diacylglycerol (1-16:1, 2-18:1) acyltransferase, ER membrane (EC 2.3.1.158), encoded by LRO1 [YNR008W]. PMID 22345606.
- diglyceride (1-16:1, 2-18:1) + phosphatidylethanolamine (1-18:0, 2-18:1) <=> triglyceride (1-16:1, 2-18:1, 3-18:1) + 1-acylglycerophosphoethanolamine (18:0) in the endoplasmic reticulum membrane. PE (1-18:0, 2-18:1) diacylglycerol (1-16:1, 2-18:1) acyltransferase, ER membrane (EC 2.3.1.158), encoded by LRO1 [YNR008W]. PMID 22345606.
- diglyceride (1-16:1, 2-18:1) + phosphatidylethanolamine (1-18:1, 2-18:1) <=> triglyceride (1-16:1, 2-18:1, 3-18:1) + 1-acylglycerophosphoethanolamine (18:1) in the endoplasmic reticulum membrane. PE (1-18:1, 2-18:1) diacylglycerol (1-16:1, 2-18:1) acyltransferase, ER membrane (EC 2.3.1.158), encoded by LRO1 [YNR008W]. PMID 22345606.
- diglyceride (1-16:1, 2-18:1) + phosphatidylcholine (1-16:0, 2-18:1) <=> triglyceride (1-16:1, 2-18:1, 3-18:1) + 1-acylglycerophosphocholine (16:0) in the endoplasmic reticulum membrane. PC (1-16:0, 2-18:1) diacylglycerol (1-16:1, 2-18:1) acyltransferase, ER membrane (EC 2.3.1.158), encoded by LRO1 [YNR008W]. PMID 22345606.
- diglyceride (1-16:1, 2-18:1) + phosphatidylcholine (1-16:1, 2-18:1) <=> triglyceride (1-16:1, 2-18:1, 3-18:1) + 1-acylglycerophosphocholine (16:1) in the endoplasmic reticulum membrane. PC (1-16:1, 2-18:1) diacylglycerol (1-16:1, 2-18:1) acyltransferase, ER membrane (EC 2.3.1.158), encoded by LRO1 [YNR008W]. PMID 22345606.
- diglyceride (1-16:1, 2-18:1) + phosphatidylcholine (1-18:0, 2-18:1) <=> triglyceride (1-16:1, 2-18:1, 3-18:1) + 1-acylglycerophosphocholine (18:0) in the endoplasmic reticulum membrane. PC (1-18:0, 2-18:1) diacylglycerol (1-16:1, 2-18:1) acyltransferase, ER membrane (EC 2.3.1.158), encoded by LRO1 [YNR008W]. PMID 22345606.
- diglyceride (1-18:0, 2-18:1) + phosphatidylcholine (1-18:0, 2-16:1) <=> triglyceride (1-18:0, 2-18:1, 3-16:1) + 1-acylglycerophosphocholine (18:0) in the endoplasmic reticulum membrane. PC (1-18:0, 2-16:1) diacylglycerol (1-18:0, 2-18:1) acyltransferase, ER membrane (EC 2.3.1.158), encoded by LRO1 [YNR008W]. PMID 22345606.
- diglyceride (1-18:0, 2-18:1) + phosphatidylethanolamine (1-16:0, 2-16:1) <=> triglyceride (1-18:0, 2-18:1, 3-16:1) + 1-acylglycerophosphoethanolamine (16:0) in the endoplasmic reticulum membrane. PE (1-16:0, 2-16:1) diacylglycerol (1-18:0, 2-18:1) acyltransferase, ER membrane (EC 2.3.1.158), encoded by LRO1 [YNR008W]. PMID 22345606.
- diglyceride (1-18:0, 2-18:1) + phosphatidylethanolamine (1-16:1, 2-16:1) <=> triglyceride (1-18:0, 2-18:1, 3-16:1) + 1-acylglycerophosphoethanolamine (16:1) in the endoplasmic reticulum membrane. PE (1-16:1, 2-16:1) diacylglycerol (1-18:0, 2-18:1) acyltransferase, ER membrane (EC 2.3.1.158), encoded by LRO1 [YNR008W]. PMID 22345606.
- diglyceride (1-18:0, 2-18:1) + phosphatidylethanolamine (1-18:0, 2-16:1) <=> triglyceride (1-18:0, 2-18:1, 3-16:1) + 1-acylglycerophosphoethanolamine (18:0) in the endoplasmic reticulum membrane. PE (1-18:0, 2-16:1) diacylglycerol (1-18:0, 2-18:1) acyltransferase, ER membrane (EC 2.3.1.158), encoded by LRO1 [YNR008W]. PMID 22345606.

Subsystem: Glycerolipid metabolism